Borkfalkia_sp904373255_corn_gapFilled_adapted (ParkinsonLab/Chicken_microbiome): TYR-DEG-4HPAC
Organism: an organism or community that the file does not name
18 reactions and 1 gene.

reaction | equation | compartment | EC | gene rule | PMID
Tryptamine:oxygen oxidoreductase(deaminating)(flavin-containing) | H2O + O2 + Tryptamine -> H2O2 + NH3 + Indoleacetaldehyde | cytosol | 1.4.3.21, 1.4.3.4, 1.4.3.9 | k141_221_1270_191 | -
Tyramine:oxygen oxidoreductase(deaminating)(flavin-containing) | H2O + O2 + Tyramine -> H2O2 + NH3 + 4-Hydroxyphenylacetaldehyde | cytosol | 1.4.3.21, 1.4.3.4, 1.4.3.9 | k141_221_1270_191 | -
Aminoacetone:oxygen oxidoreductase(deaminating)(flavin-containing) | H2O + O2 + Aminoacetone -> H2O2 + NH3 + 2-Oxopropanal | cytosol | 1.4.3.21, 1.4.3.4, 1.4.3.9 | k141_221_1270_191 | -
4-[(1R)-2-Amino-1-hydroxyethyl]-1,2-benzenediol:oxygen oxidoreductase(deaminating)(flavin-containing) | H2O + O2 + Arterenol -> H2O2 + NH3 + 3,4-Dihydroxymandelaldehyde | cytosol | 1.4.3.21, 1.4.3.4, 1.4.3.9 | k141_221_1270_191 | -
Phenethylamine:oxygen oxidoreductase (deaminating) | H2O + O2 + Phenethylamine -> H2O2 + NH3 + alpha-Tolualdehyde | cytosol | 1.4.3.21, 1.4.3.4, 1.4.3.9 | k141_221_1270_191 | -
5-Hydroxytryptamine:oxygen oxidoreductase(deaminating)(flavin-containing) | H2O + O2 + Serotonin -> H2O2 + NH3 + 5-Hydroxyindoleacetaldehyde | cytosol | 1.4.3.21, 1.4.3.4, 1.4.3.9 | k141_221_1270_191 | -
4-[(1R)-1-Hydroxy-2-(methylamino)ethyl]-1,2-benzenediol:oxygen oxidoreductase(deaminating)(flavin-containing) | H2O + O2 + L-Adrenaline -> H2O2 + 3,4-Dihydroxymandelaldehyde + Methanamine | cytosol | 1.4.3.21, 1.4.3.4, 1.4.3.9 | k141_221_1270_191 | -
N-Acetylputrescine:oxygen oxidoreductase(deaminating)(flavin-containing) | H2O + O2 + N-Acetylputrescine -> H2O2 + NH3 + N4-Acetylaminobutanal | cytosol | 1.4.3.21, 1.4.3.4, 1.4.3.9 | k141_221_1270_191 | -
4-(2-Aminoethyl)-1,2-benzenediol:oxygen oxidoreductase(deaminating)(flavin-containing) | H2O + O2 + Dopamine -> H2O2 + NH3 + Protocatechuatealdehyde | cytosol | 1.4.3.21, 1.4.3.4, 1.4.3.9 | k141_221_1270_191 | -
N-Methylhistamine:oxygen oxidoreductase (deaminating) (copper-containing) | H2O + O2 + 3-Methylhistamine -> H2O2 + NH3 + Methylimidazoleacetaldehyde | cytosol | 1.4.3.21, 1.4.3.4, 1.4.3.9 | k141_221_1270_191 | -
3-Methoxytyramine:oxygen oxidoreductase (deaminating) (copper-containing) | H2O + O2 + 3-Methoxytyramine -> H2O2 + NH3 + 3-Methoxy-4-hydroxyphenylacetaldehyde | cytosol | 1.4.3.21, 1.4.3.4, 1.4.3.9 | k141_221_1270_191 | -
L-Normetanephrine:oxygen oxidoreductase (deaminating) (copper-containing) | H2O + O2 + L-Normetanephrine -> H2O2 + NH3 + 3-Methoxy-4-hydroxyphenylglycolaldehyde | cytosol | 1.4.3.21, 1.4.3.4, 1.4.3.9 | k141_221_1270_191 | -
L-Metanephrine:oxygen oxidoreductase (deaminating) (flavin-containing) | H2O + O2 + L-Metanephrine -> H2O2 + Methanamine + 3-Methoxy-4-hydroxyphenylglycolaldehyde | cytosol | 1.4.3.21, 1.4.3.4, 1.4.3.9 | k141_221_1270_191 | -
3-Hydroxykynurenamine:oxygen oxidoreductase(deaminating)(flavin-containing) | O2 + 3-Hydroxykynurenamine -> H2O2 + NH3 + Quinoline-4,8-diol | cytosol | 1.4.3.21, 1.4.3.4, 1.4.3.9 | k141_221_1270_191 | -
5-Hydroxykynurenamine:oxygen oxidoreductase(deaminating)(flavin-containing) | O2 + 5-Hydroxykynurenamine -> H2O2 + NH3 + Quinoline-4,6-diol | cytosol | 1.4.3.21, 1.4.3.4, 1.4.3.9 | k141_221_1270_191 | -
didemethylcitalopram:oxygen oxidoreductase(deaminating)(flavin-containing) | H2O + O2 + Didemethylcitalopram -> H2O2 + NH3 + Citalopram aldehyde | cytosol | 1.4.3.21, 1.4.3.4, 1.4.3.9 | k141_221_1270_191 | -
Citalopram:oxygen oxidoreductase(deaminating)(flavin-containing) | H2O + O2 + Citalopram -> H2O2 + Citalopram aldehyde + (CH3)2NH | cytosol | 1.4.3.21, 1.4.3.4, 1.4.3.9 | k141_221_1270_191 | -
Demethylcitalopram:oxygen oxidoreductase(deaminating)(flavin-containing) | H2O + O2 + Demethylcitalopram -> H2O2 + Methanamine + Citalopram aldehyde | cytosol | 1.4.3.21, 1.4.3.4, 1.4.3.9 | k141_221_1270_191 | -